AGORA2 Shigella flexneri K 315: Citric acid cycle
Organism: Shigella flexneri K 315
25 reactions and 36 genes.

- Citrate <=> cis-Aconitate + Water in the cytosol. aconitase (half-reaction A, Citrate hydro-lyase) (EC 4.2.1.3), encoded by BE26_RS00565.
- cis-Aconitate + Water <=> Isocitrate in the cytosol. aconitase (half-reaction B, Isocitrate hydro-lyase) (EC 4.2.1.3), encoded by BE26_RS00565.
- Isocitrate + Nicotinamide adenine dinucleotide => 2-Oxoglutarate + Carbon dioxide + Nicotinamide adenine dinucleotide - reduced in the cytosol. isocitrate dehydrogenase NAD irreversible, no gene assigned.
- 2-Oxoglutarate + proton + Thiamine diphosphate => 3-Carboxy-1-hydroxypropyl-ThPP + Carbon dioxide in the cytosol. 2-oxoglutarate dehydrogenase (EC 1.2.4.2), encoded by 766150.3.605_12.peg or 766150.3.606_11.peg or 766150.3.607_11.peg.
- 3-Carboxy-1-hydroxypropyl-ThPP + lipoamide <=> S-Succinyldihydrolipoamide + Thiamine diphosphate in the cytosol. 3-Carboxy-1-hydroxypropyl-ThPP:lipoamide (EC 1.2.4.2), encoded by 766150.3.605_12.peg or 766150.3.606_11.peg or 766150.3.607_11.peg.
- Isocitrate + Nicotinamide adenine dinucleotide phosphate => 2-Oxoglutarate + Carbon dioxide + Nicotinamide adenine dinucleotide phosphate - reduced in the cytosol. Isocitrate Dehydrogenase (NADP) (EC 1.1.1.42), encoded by 766150.3.2360_7.peg.
- Isocitrate => glyoxylate + Succinate in the cytosol. Isocitrate lyase (EC 4.1.3.1), encoded by 766150.3.3853_41.peg or 766150.3.3854_41.peg.
- Flavin adenine dinucleotide oxidized + Succinate => Flavin adenine dinucleotide reduced + Fumarate in the cytosol. succinate dehydrogenase, encoded by BE26_RS03195 or BE26_RS03190 or ((BE26_RS03180 or BE26_RS24235) and unknown gene and (BE26_RS24240 or BE26_RS03185)) or BE26_RS24225 or BE26_RS24230.
- Fumarate + Menaquinol 8 => Menaquinone 8 + Succinate in the cytosol. fumarate reductase (EC 1.3.99.1), encoded by 766150.3.4694_26.peg or 766150.3.4695_24.peg.
- L-malate + Menaquinone 8 => Menaquinol 8 + Oxaloacetate in the cytosol. Malate dehydrogenase (menaquinone 8 as acceptor) (EC 1.1.5.4), encoded by 766150.3.2560_40.peg.
- L-malate + Nicotinamide adenine dinucleotide <=> proton + Nicotinamide adenine dinucleotide - reduced + Oxaloacetate in the cytosol. Malate Dehydrogenase (EC 1.1.1.299, 1.1.1.37), encoded by 766150.3.3106_38.peg or 766150.3.701_38.peg.
- Citrate + Coenzyme A + proton <=> Acetyl-CoA + Water + Oxaloacetate in the cytosol. Oxaloacetate synthase, reversible (EC 2.3.3.1, 2.3.3.3, 4.1.3.7), encoded by 766150.3.613.peg.
- ATP + Oxaloacetate => ADP + Carbon dioxide + Phosphoenolpyruvate in the cytosol. phosphoenolpyruvate carboxykinase (EC 4.1.1.49), encoded by BE26_RS23415.
- Menaquinone 8 + Succinate => Fumarate + Menaquinol 8 in the cytosol. succinate dehydrogenase (irreversible) (menaquinone8), encoded by 766150.3.4697_27.peg or 766150.3.610_27.peg or 766150.3.611_33.peg or 766150.3.612_29.peg.
- 2-Demethylmenaquinol 8 + Fumarate => 2-Demethylmenaquinone 8 + Succinate in the cytosol. fumarate reductase (EC 1.3.99.1), encoded by 766150.3.4694_26.peg or 766150.3.4695_24.peg.
- Ubiquinone-8 + Succinate => Fumarate + Ubiquinol-8 in the cytosol. succinate dehydrogenase (irreversible) (EC 1.3.5.2), encoded by 766150.3.4697_27.peg or 766150.3.610_27.peg or 766150.3.611_33.peg or 766150.3.612_29.peg.
- Fumarate + Ubiquinol-8 => Ubiquinone-8 + Succinate in the cytosol. fumarate reductase (EC 1.3.99.1), no gene assigned.
- ATP + Coenzyme A + Succinate <=> ADP + hydrogenphosphate + Succinyl-CoA in the cytosol. succinyl-CoA synthetase (ADP-forming) (EC 6.2.1.5), encoded by 766150.3.603_20.peg or 766150.3.604_21.peg.
- dihydrolipoamide + Succinyl-CoA => S-Succinyldihydrolipoamide + Coenzyme A in the cytosol. succinyl-CoA:enzyme N6-(dihydrolipoyl)lysine S-succinyltransferase, irreversible, encoded by 766150.3.605_12.peg or 766150.3.606_11.peg or 766150.3.607_11.peg.
- Fumarate + Water <=> L-malate in the cytosol. Fumarase (EC 4.2.1.2), encoded by 766150.3.1832_36.peg or 766150.3.1834_34.peg or 766150.3.3805_35.peg or 766150.3.4676_36.peg.
- Flavin adenine dinucleotide oxidized + L-malate => Flavin adenine dinucleotide reduced + Oxaloacetate in the cytosol. (S)-Malate:FAD oxidoreductase, irreversible, encoded by BE26_RS13095.
- L-malate + Ubiquinone-8 => Oxaloacetate + Ubiquinol-8 in the cytosol. Malate dehydrogenase (ubiquinone 8 as acceptor) (EC 1.1.5.4), encoded by 766150.3.2560_40.peg.
- L-malate + Nicotinamide adenine dinucleotide => Carbon dioxide + Nicotinamide adenine dinucleotide - reduced + Pyruvate in the cytosol. malic enzyme (NAD) (EC 1.1.1.38), encoded by BE26_RS10075.
- Citrate => Acetate + Oxaloacetate in the cytosol. Citrate Lyase (EC 4.1.3.6), encoded by BE26_RS02700 or BE26_RS02695.
- Flavin adenine dinucleotide reduced + Ubiquinone-8 <=> Flavin adenine dinucleotide oxidized + Ubiquinol-8 in the cytosol. succinate dehyrdogenase (EC 1.3.99.1), encoded by ((BE26_RS24235 or BE26_RS03180) and (BE26_RS24240 or BE26_RS03185)) or BE26_RS03195 or BE26_RS03190.

Genes: 766150.3.605_12.peg, 766150.3.606_11.peg, 766150.3.607_11.peg, BE26_RS00565, BE26_RS02700, BE26_RS02695, 766150.3.4694_26.peg, 766150.3.4695_24.peg, 766150.3.1832_36.peg, 766150.3.1834_34.peg, 766150.3.3805_35.peg, 766150.3.4676_36.peg, 766150.3.2360_7.peg, 766150.3.3853_41.peg, 766150.3.3854_41.peg, BE26_RS13095, 766150.3.3106_38.peg, 766150.3.701_38.peg, 766150.3.2560_40.peg, BE26_RS10075, 766150.3.613.peg, BE26_RS23415, BE26_RS03195, BE26_RS03190, BE26_RS03180, BE26_RS24235, BE26_RS24240, BE26_RS03185, BE26_RS24225, BE26_RS24230, 766150.3.4697_27.peg, 766150.3.610_27.peg, 766150.3.611_33.peg, 766150.3.612_29.peg, 766150.3.603_20.peg, 766150.3.604_21.peg